Path2Models BMID000000140548: Pantothenate and CoA biosynthesis
Organism: Staphylococcus pseudintermedius (strain HKU10-03)
20 reactions and 33 genes.
The model assigns no subsystems; reactions are grouped by the KEGG pathway of their KEGG reaction, so a group may be only a fragment of its pathway. Arrows are two-way because the pipeline did not curate directions.

reaction | equation | compartment | EC | gene rule | PMID
MNXR392_i: pyruvate:pyruvate acetaldehydetransferase (decarboxylating) | H(+) + 2 pyruvate ⇌ CO(2) + 2-acetyllactate | intracellular | 2.2.1.6, 4.1.3.18 | SPSINT_1719 or SPSINT_1720 or MetaCyc_GH0P_1782_MONOMER or MetaCyc_GH0P_1783_MONOMER | -
MNXR3145_i: 2,3-Dihydroxy-3-methylbutanoate:NADP+ oxidoreductase (isomerizing) | H(+) + 2-acetyllactate + NADPH ⇌ NADP(+) + 2,3-dihydroxy-3-methylbutanoate | intracellular | 1.1.1.86 | SPSINT_1721 or MetaCyc_GH0P_1784_MONOMER | -
MNXR1535_i: 2,3-Dihydroxy-3-methylbutanoate hydro-lyase | 2,3-dihydroxy-3-methylbutanoate ⇌ H2O + 3-methyl-2-oxobutanoate | intracellular | 4.2.1.9 | SPSINT_1718 or MetaCyc_GH0P_1781_MONOMER | -
MNXR32586_i: L-Valine:2-oxoglutarate aminotransferase | 3-methyl-2-oxobutanoate + L-glutamate ⇌ L-valine zwitterion + 2-oxoglutarate | intracellular | 2.6.1.42, 2.6.1.6 | SPSINT_0231 or SPSINT_2096 or MetaCyc_GH0P_251_MONOMER | -
MNXR3626_i: 5,10-Methylenetetrahydrofolate:3-methyl-2-oxobutanoate hydroxymethyltransferase | (6R)-5,10-methylenetetrahydrofolate + H2O + 3-methyl-2-oxobutanoate ⇌ (6S)-5,6,7,8-tetrahydrofolate + 2-dehydropantoate | intracellular | 2.1.2.11 | SPSINT_0096 or MetaCyc_GH0P_96_MONOMER | -
MNXR1788_i: (R)-Pantoate:NADP+ 2-oxidoreductase | H(+) + NADPH + 2-dehydropantoate ⇌ NADP(+) + (R)-pantoate | intracellular | 1.1.1.169 | SPSINT_0095 or SPSINT_2256 or MetaCyc_GH0P_95_MONOMER or MetaCyc_GH0P_272_MONOMER or MetaCyc_GH0P_275_MONOMER or MetaCyc_GH0P_2333_MONOMER | -
MNXR4088_i: (R)-Pantoate:beta-alanine ligase (AMP-forming) | H(+) + diphosphate(3-) + AMP + (R)-pantothenate ⇌ beta-alanine zwitterion + ATP + (R)-pantoate | intracellular | 6.3.2.1 | SPSINT_0097 or MetaCyc_GH0P_97_MONOMER | -
MNXR855_i: L-aspartate 1-carboxy-lyase (beta-alanine-forming) | H(+) + L-aspartate(1-) ⇌ CO(2) + beta-alanine zwitterion | intracellular | 4.1.1.11, 4.1.1.15 | SPSINT_0098 or MetaCyc_GH0P_98_MONOMER | -
MNXR6078_i: Pantothenate amidohydrolase | H2O + (R)-pantothenate ⇌ beta-alanine zwitterion + (R)-pantoate | intracellular | 3.5.1.22 | SPSINT_0097 | -
MNXR4382_i: N-[(R)-4'-Phosphopantothenoyl]-L-cysteine carboxy-lyase | H(+) + N-[(R)-4-phosphonatopantothenoyl]-L-cysteinate ⇌ CO(2) + D-pantetheine 4'-phosphate | intracellular | 4.1.1.36 | SPSINT_0918 or MetaCyc_GH0P_943_MONOMER | -
MNXR5843_i: ATP:pantothenate 4'-phosphotransferase | H(+) + D-pantetheine 4'-phosphate + ADP ⇌ pantetheine + ATP | intracellular | 2.7.1.33, 2.7.1.34 | SPSINT_1799 | -
MNXR4514_i: ATP:pantetheine-4'-phosphate adenylyltransferase | H(+) + ATP + D-pantetheine 4'-phosphate ⇌ diphosphate(3-) + 3'-dephospho-CoA(2-) | intracellular | 2.7.7.3 | SPSINT_0833 or MetaCyc_GH0P_857_MONOMER | -
MNXR1772_i: ATP:dephospho-CoA 3'-phosphotransferase | H(+) + CoA + ADP ⇌ ATP + 3'-dephospho-CoA(2-) | intracellular | 2.7.1.24 | SPSINT_1447 or MetaCyc_GH0P_1472_MONOMER | -
MNXR1773_i: Dephospho-CoA nucleotidohydrolase | H2O + 3'-dephospho-CoA(2-) ⇌ 2 H(+) + AMP + D-pantetheine 4'-phosphate | intracellular | 3.6.1.9 | SPSINT_0833 | -
MNXR35616_i: [Acyl-carrier-protein] 4'-pantetheine-phosphohydrolase | H2O + holo-[acyl-carrier protein] ⇌ apo-[acyl-carrier protein] + D-pantetheine 4'-phosphate | intracellular | 3.1.4.14 | - | -
MNXR35618_i: CoA:apo-[acyl-carrier-protein] pantetheinephosphotransferase | CoA + apo-[acyl-carrier protein] ⇌ adenosine 3',5'-bisphosphate + holo-[acyl-carrier protein] | intracellular | 2.7.8.-, 2.7.8.7 | SPSINT_1737 or MetaCyc_GH0P_1805_MONOMER | -
MNXR4401_i: (R)-4'-Phosphopantothenate:L-cysteine ligase | H(+) + diphosphate(3-) + AMP + N-[(R)-4-phosphonatopantothenoyl]-L-cysteinate ⇌ ATP + (R)-4'-phosphopantothenate + L-cysteine zwitterion | intracellular | 6.3.2.5 | SPSINT_0918 | -
MNXR4400_i: (R)-4'-Phosphopantothenate:L-cysteine ligase | (R)-4'-phosphopantothenate + L-cysteine zwitterion + CTP(3-) ⇌ H(+) + diphosphate(3-) + CMP + N-[(R)-4-phosphonatopantothenoyl]-L-cysteinate | intracellular | 6.3.2.5 | SPSINT_0918 or MetaCyc_GH0P_943_MONOMER | -
MNXR15661_i: ATP:pantothenate 4'-phosphotransferase | H(+) + N-[(R)-4-phosphonatopantothenoyl]-L-cysteinate + ADP ⇌ ATP + N-[(R)-pantothenoyl]-L-cysteinate | intracellular | 2.7.1.33 | SPSINT_1799 | -
MNXR4362_i: ATP:pantothenate 4'-phosphotransferase | H(+) + (R)-4'-phosphopantothenate + ADP ⇌ ATP + (R)-pantothenate | intracellular | 2.7.1.33 | SPSINT_1799 or MetaCyc_GH0P_1867_MONOMER | -

Genes: SPSINT_0231, SPSINT_2096, MetaCyc_GH0P_251_MONOMER, SPSINT_1718, MetaCyc_GH0P_1781_MONOMER, SPSINT_1719, SPSINT_1720, MetaCyc_GH0P_1782_MONOMER, MetaCyc_GH0P_1783_MONOMER, SPSINT_0097, MetaCyc_GH0P_97_MONOMER, SPSINT_0098, MetaCyc_GH0P_98_MONOMER, SPSINT_1447, MetaCyc_GH0P_1472_MONOMER, SPSINT_1737, MetaCyc_GH0P_1805_MONOMER, SPSINT_1799, SPSINT_0918, MetaCyc_GH0P_943_MONOMER, MetaCyc_GH0P_1867_MONOMER, SPSINT_0095, SPSINT_2256, MetaCyc_GH0P_95_MONOMER, MetaCyc_GH0P_272_MONOMER, MetaCyc_GH0P_275_MONOMER, MetaCyc_GH0P_2333_MONOMER, SPSINT_0096, MetaCyc_GH0P_96_MONOMER, SPSINT_1721, MetaCyc_GH0P_1784_MONOMER, SPSINT_0833, MetaCyc_GH0P_857_MONOMER